One subsystem of 161 (emmaatlls/git_repository_emma), a genome-scale metabolic model of an organism or community that the file does not name: 8 reactions and 12 genes.
The model file names no subsystems; reactions are grouped by the subsystem or pathway that their identifiers have in BiGG, VMH, KEGG or MetaCyc, so a group may be only a fragment of its pathway.

- ATP + GTP → AMP + Guanosine 3'-diphosphate 5'-triphosphate + H+ in the cytosol. ATP:GTP 3'-diphosphotransferase (EC 2.7.6.5), encoded by JKJGDJ_00791 or JKJGDJ_01236.
- 4-Methyl-5-(2-hydroxyethyl)-thiazole + ATP → 4-Methyl-5-(2-phosphoethyl)-thiazole + ADP + H+ in the cytosol. Hydroxyethylthiazole kinase, no gene assigned.
- Nicotinate D-ribonucleoside + Phosphate ⇌ Nicotinate + Alpha-D-Ribose 1-phosphate + H+ in the cytosol. Nucleotide phosphatase, no gene assigned.
- 4-(1-D-Ribitylamino)-5-aminouracil + 3,4-dihydroxy-2-butanone 4-phosphate → 6,7-Dimethyl-8-(1-D-ribityl)lumazine + 2 H2O + Phosphate in the cytosol. Riboflavin synthase, encoded by JKJGDJ_00772.
- Fe2+ + Staphyloferrin A ⇌ Iron bound extracellular staphyloferrin A in the extracellular space. Staphyloferrin A Mediated Iron Acquisition, encoded by JKJGDJ_04376.
- Fe2+ + Staphyloferrin B ⇌ Iron bound extracellular staphyloferrin B in the extracellular space. Staphyloferrin B Mediated Iron Acquisition, encoded by JKJGDJ_04376.
- Hydrogen peroxide + Reduced thioredoxin → 2 H2O + Oxidized thioredoxin in the cytosol. Hydrogen peroxide reductase (thioredoxin) (EC 1.11.1.15, 1.11.1.16), encoded by JKJGDJ_01946 or JKJGDJ_02261 or JKJGDJ_03550 or JKJGDJ_05534 or (JKJGDJ_01140 and JKJGDJ_01946) or (JKJGDJ_01140 and JKJGDJ_03825) or (JKJGDJ_01140 and JKJGDJ_05534) or (JKJGDJ_01927 and JKJGDJ_01946) or (JKJGDJ_01927 and JKJGDJ_05534) or (JKJGDJ_01927 and JKJGDJ_01928 and JKJGDJ_01946) or (JKJGDJ_01927 and JKJGDJ_01928 and JKJGDJ_05534).
- ATP + Thiamin → AMP + Thiamine diphosphate + H+ in the cytosol. Thiamine diphosphokinase, no gene assigned.

Genes: JKJGDJ_00791, JKJGDJ_01236, JKJGDJ_00772, JKJGDJ_04376, JKJGDJ_01946, JKJGDJ_02261, JKJGDJ_03550, JKJGDJ_05534, JKJGDJ_01140, JKJGDJ_03825, JKJGDJ_01927, JKJGDJ_01928

Subsystem: Cofactor and Prosthetic Group Metabolism